One subsystem of Path2Models BMID000000142695, a genome-scale metabolic model of Ruminococcus champanellensis (strain DSM 18848 / JCM 17042 / 18P13): 1 reaction and 1 gene.
The model assigns no subsystems; reactions are grouped by the KEGG pathway of their KEGG reaction, so a group may be only a fragment of its pathway. Arrows are two-way because the pipeline did not curate directions.

- H2O + cis-beta-D-glucosyl-2-hydroxycinnamate <-> cis-2-coumarate + D-glucopyranose in the intracellular. beta-D-Glucosyl-2-coumarinate glucohydrolase (EC 3.2.1.21), encoded by RUM_RS09320 [RUM_19200].

Subsystem: Phenylpropanoid biosynthesis